Fatty acid biosynthesis - Streptomyces sp. Go-475
KEGG pathway stpg00061
Organism: Streptomyces sp. Go-475 (Prokaryotes > Bacteria > Actinomycetota > Streptomyces)
Genes are placed on KEGG's reference pathway by orthology. The organism may not use every step.
Only part of this genome's gene assignments is listed here.
Class: Metabolism > Lipid metabolism

## Reactions
Acetyl-[acyl-carrier protein] + Malonyl-[acyl-carrier protein] => Acetoacetyl-[acp]. Acetyl-[acyl-carrier protein] + Malonyl-[acyl-carrier protein] <=> Acetoacetyl-[acp] + CO2 + Acyl-carrier protein (R04355, EC 2.3.1.179). Catalysed by 3-oxoacyl-[acyl-carrier-protein] synthase II: fabF (C1703_11410).
Butyryl-[acp] + Malonyl-[acyl-carrier protein] => 3-Oxohexanoyl-[acp]. Butyryl-[acp] + Malonyl-[acyl-carrier protein] <=> 3-Oxohexanoyl-[acp] + CO2 + Acyl-carrier protein (R04952, EC 2.3.1.179). Catalysed by 3-oxoacyl-[acyl-carrier-protein] synthase II: fabF.
Hexanoyl-[acp] + Malonyl-[acyl-carrier protein] => 3-Oxooctanoyl-[acp]. Hexanoyl-[acp] + Malonyl-[acyl-carrier protein] <=> 3-Oxooctanoyl-[acp] + CO2 + Acyl-carrier protein (R04957, EC 2.3.1.179). Catalysed by 3-oxoacyl-[acyl-carrier-protein] synthase II: fabF.
Octanoyl-[acp] + Malonyl-[acyl-carrier protein] => 3-Oxodecanoyl-[acp]. Octanoyl-[acp] + Malonyl-[acyl-carrier protein] <=> 3-Oxodecanoyl-[acp] + CO2 + Acyl-carrier protein (R04960, EC 2.3.1.179). Catalysed by 3-oxoacyl-[acyl-carrier-protein] synthase II: fabF.
Decanoyl-[acp] + Malonyl-[acyl-carrier protein] => 3-Oxododecanoyl-[acp]. Decanoyl-[acp] + Malonyl-[acyl-carrier protein] <=> 3-Oxododecanoyl-[acp] + CO2 + Acyl-carrier protein (R04963, EC 2.3.1.179). Catalysed by 3-oxoacyl-[acyl-carrier-protein] synthase II: fabF.
Dodecanoyl-[acyl-carrier protein] + Malonyl-[acyl-carrier protein] => 3-Oxotetradecanoyl-[acp]. Dodecanoyl-[acyl-carrier protein] + Malonyl-[acyl-carrier protein] <=> 3-Oxotetradecanoyl-[acp] + CO2 + Acyl-carrier protein (R04726, EC 2.3.1.179). Catalysed by 3-oxoacyl-[acyl-carrier-protein] synthase II: fabF.
Tetradecanoyl-[acp] + Malonyl-[acyl-carrier protein] => 3-Oxohexadecanoyl-[acp]. Tetradecanoyl-[acp] + Malonyl-[acyl-carrier protein] <=> 3-Oxohexadecanoyl-[acp] + CO2 + Acyl-carrier protein (R04968, EC 2.3.1.179). Catalysed by 3-oxoacyl-[acyl-carrier-protein] synthase II: fabF.
Acetyl-CoA + Malonyl-[acyl-carrier protein] => Acetoacetyl-[acp]. Acetyl-CoA + Malonyl-[acyl-carrier protein] <=> Acetoacetyl-[acp] + CoA + CO2 (R10707, EC 2.3.1.180). Catalysed by 3-oxoacyl-[acyl-carrier-protein] synthase III: fabH1 (C1703_11400), fabH4 (C1703_33325).
Acyl-[acyl-carrier protein] + Malonyl-[acyl-carrier protein] => 3-Oxoacyl-[acyl-carrier protein]. Acyl-[acyl-carrier protein] + Malonyl-[acyl-carrier protein] <=> 3-Oxoacyl-[acyl-carrier protein] + CO2 + Acyl-carrier protein (R02768, EC 2.3.1.179). Catalysed by 3-oxoacyl-[acyl-carrier-protein] synthase II: fabF.
Hexadecanoyl-[acp] + Malonyl-[acyl-carrier protein] => 3-Oxostearoyl-[acp]. Hexadecanoyl-[acp] + Malonyl-[acyl-carrier protein] <=> 3-Oxostearoyl-[acp] + Acyl-carrier protein + CO2 (R07762, EC 2.3.1.179). Catalysed by 3-oxoacyl-[acyl-carrier-protein] synthase II: fabF.
Octadecanoyl-[acyl-carrier protein] => Oleoyl-[acyl-carrier protein]. Octadecanoyl-[acyl-carrier protein] + 2 Reduced ferredoxin + Oxygen + 2 H+ <=> Oleoyl-[acyl-carrier protein] + 2 Oxidized ferredoxin + 2 H2O (R03370, EC 1.14.19.2). Catalysed by acyl-[acyl-carrier protein] desaturase: desA1 (C1703_34155).
Hexadecanoyl-[acp] => Hexadecenoyl-[acyl-carrier protein]. Hexadecanoyl-[acp] + 2 Reduced ferredoxin + Oxygen + 2 H+ <=> Hexadecenoyl-[acyl-carrier protein] + 2 Oxidized ferredoxin + 2 H2O (R08161, EC 1.14.19.2). Catalysed by acyl-[acyl-carrier protein] desaturase: desA1.
